De Novo Triacylglycerol Biosynthesis TG(24:0/22:2(13Z,16Z)/20:2(11Z,14Z)) (SMP0037053, PW037955)

Organism: Homo sapiens
Category: Metabolic

Summary
A triglyceride (TG, triacylglycerol, TAG, or triacylglyceride) is an ester derived from glycerol and three fatty acids. Triglycerides are the main constituents of body fat in humans and other animals, as well as vegetable fat. They are also present in the blood to enable the bidirectional transference of adipose fat and blood glucose from the liver, and are a major component of human skin oils. (Wikipedia) De novo biosynthesis of triglycerides is also known as the phosphatidic acid pathway, and it is mainly associated with the liver and adipose tissue. All membrane-localized enzymes are coloured dark green in the image. First, dihydroxyacetone phosphate (or glycerone phosphate) from glycolysis is used by the cytosolic enzyme glycerol-3-phosphate dehydrogenase [NAD(+)] to synthesize sn-glycerol 3-phosphate. Second, the mitochondrial outer membrane enzyme glycerol-3-phosphate acyltransferase esterifies an acyl-group to the sn-1 position of sn-glycerol 3-phosphate to form 1-acyl-sn-glycerol 3-phosphate (lysophosphatidic acid or LPA). The next three steps are localized to the endoplasmic reticulum membrane. The enzyme 1-acyl-sn-glycerol-3-phosphate acyltransferase converts LPA into phosphatidic acid (1,2-diacyl-sn-glycerol 3-phosphate) by esterifying an acyl-group to the sn-2 position of the glycerol backbone. Next, magnesium-dependent phosphatidate phosphatase catalyzes the conversion of phosphatidic acid into diacylglycerol. Last, the enzyme diacylglycerol O-acyltransferase synthesizes triacylglycerol from diacylglycerol and a fatty acyl-CoA.

Steps
1. NADH + Dihydroxyacetone phosphate + Hydrogen Ion => NAD + Glycerol 3-phosphate; enzyme: Glycerol-3-phosphate dehydrogenase [NAD(+)], cytoplasmic (GPD1)
2. Tetracosanoyl-CoA + Glycerol 3-phosphate => Coenzyme A + LPA(24:0/0:0); enzyme: Glycerol-3-phosphate acyltransferase 1, mitochondrial (GPAM)
3. LPA(24:0/0:0) + Docosadienoyl-CoA => Coenzyme A + PA(24:0/22:2(13Z,16Z)); enzyme: 1-acyl-sn-glycerol-3-phosphate acyltransferase alpha (AGPAT1)
4. Water + PA(24:0/22:2(13Z,16Z)) => DG(24:0/22:2(13Z,16Z)/0:0) + Phosphate; enzyme: Phosphatidate phosphatase LPIN1 (LPIN1)
5. Eicosadienoyl-CoA + DG(24:0/22:2(13Z,16Z)/0:0) => Coenzyme A + TG(24:0/22:2(13Z,16Z)/20:2(11Z,14Z)); enzyme: Diacylglycerol O-acyltransferase 1 (DGAT1)

Linked pathways
Glycolysis via Dihydroxyacetone phosphate

Proteins
Glycerol-3-phosphate acyltransferase 1, mitochondrial (GPAM, Q9HCL2); Glycerol-3-phosphate dehydrogenase [NAD(+)], cytoplasmic (GPD1, P21695); 1-acyl-sn-glycerol-3-phosphate acyltransferase alpha (AGPAT1, Q99943); Diacylglycerol O-acyltransferase 1 (DGAT1, O75907); Phosphatidate phosphatase LPIN1 (LPIN1, Q14693)

Metabolites
Coenzyme A; DG(24:0/22:2(13Z,16Z)/0:0); Dihydroxyacetone phosphate; Docosadienoyl-CoA; Eicosadienoyl-CoA; Glycerol 3-phosphate; Hydrogen Ion; LPA(24:0/0:0); NAD; NADH; PA(24:0/22:2(13Z,16Z)); Phosphate; TG(24:0/22:2(13Z,16Z)/20:2(11Z,14Z)); Tetracosanoyl-CoA; Water

References
PMID 18238778, PMID 21873652, PMID 16214399, PMID 8944226, PMID 24549054, PMID 7772607, PMID 14702039, PMID 17974005